One subsystem of filtered-Reactions.tbl (DriesClose/Validation-PaRMMoSaHN), a genome-scale metabolic model of an organism or community that the file does not name: 14 reactions and 2 genes.

reaction | equation | compartment | EC | gene rule | PMID
citrate hydroxymutase | Citrate <=> Isocitrate | cytosol | 4.2.1.3, 4.2.1.4 | MAHDIM_03775 | -
Isocitrate:NADP+ oxidoreductase (decarboxylating) | NADP + Isocitrate => CO2 + 2-Oxoglutarate + NADPH | cytosol | 1.1.1.42 | MAHDIM_03780 | -
Isocitrate:NADP+ oxidoreductase (decarboxylating) | NADP + Isocitrate <=> H+ + NADPH + Oxalosuccinate | cytosol | 1.1.1.42 | MAHDIM_03780 | -
oxalosuccinate carboxy-lyase (2-oxoglutarate-forming) | H+ + Oxalosuccinate => CO2 + 2-Oxoglutarate | cytosol | 1.1.1.42 | MAHDIM_03780 | -
Isocitrate:NADP+ oxidoreductase | NADP + D-threo-Isocitric acid <=> H+ + NADPH + Oxalosuccinate | cytosol | 1.1.1.42 | MAHDIM_03780 | -
Isocitrate:NADP+ oxidoreductase | NADP + D-erythro-Isocitric acid <=> H+ + NADPH + Oxalosuccinate | cytosol | 1.1.1.42 | MAHDIM_03780 | -
isocitrate hydro-lyase (cis-aconitate-forming) | Isocitrate <=> H2O + cis-Aconitate | cytosol | 4.2.1.3, 4.2.1.4 | MAHDIM_03775 | -
citrate hydro-lyase (cis-aconitate-forming) | Citrate <=> H2O + cis-Aconitate | cytosol | 4.2.1.3, 4.2.1.4 | MAHDIM_03775 | -
isocitrate hydro-lyase (cis-aconitate-forming) | D-threo-Isocitric acid <=> H2O + cis-Aconitate | cytosol | 4.2.1.3, 4.2.1.4 | MAHDIM_03775 | -
isocitrate hydro-lyase (cis-aconitate-forming) | D-erythro-Isocitric acid <=> H2O + cis-Aconitate | cytosol | 4.2.1.3, 4.2.1.4 | MAHDIM_03775 | -
citrate hydroxymutase | Citrate <=> D-threo-Isocitric acid | cytosol | 4.2.1.3, 4.2.1.4 | MAHDIM_03775 | -
Isocitrate:NADP+ oxidoreductase (decarboxylating) | NADP + D-threo-Isocitric acid => CO2 + 2-Oxoglutarate + NADPH | cytosol | 1.1.1.42 | MAHDIM_03780 | -
citrate hydroxymutase | Citrate <=> D-erythro-Isocitric acid | cytosol | 4.2.1.3, 4.2.1.4 | MAHDIM_03775 | -
Isocitrate:NADP+ oxidoreductase (decarboxylating) | NADP + D-erythro-Isocitric acid => CO2 + 2-Oxoglutarate + NADPH | cytosol | 1.1.1.42 | MAHDIM_03780 | -

Subsystem: TCA cycle I (prokaryotic)